Fatty acid synthesis in Staphylococcus aureus M0221
Subsystem of AGORA2 Staphylococcus aureus M0221, a genome-scale metabolic model of Staphylococcus aureus M0221, version 2.01. It holds 124 reactions and 11 genes.

1. 2-methylpropionyl-ACPmalonyl-[acyl-carrier-protein] C-acyltransferase (decarboxylating), EC 2.3.1.41
   2-methylpropionyl-ACP,isobutyryl-ACP + H+ + Malonyl-[acyl-carrier protein] => 4-methyl-3-oxo-pentanoyl-ACP + acyl carrier protein + CO2  (cytosol)
   Genes: SY3_RS12725 and SY3_RS12720
   MetaNetX MNXR47568

2. 4-methyl-3-oxo-pentanoyl-ACPNADP+ oxidoreductase, EC 1.1.1.100
   4-methyl-3-oxo-pentanoyl-ACP + H+ + NADPH <=> 4-methyl-3-hydroxy-pentanoyl-ACP + NADP+  (cytosol)
   Genes: SY3_RS14250
   MetaNetX MNXR27684

3. 3-methylbutanoyl-ACPmalonyl-[acyl-carrier-protein] C-acyltransferase (decarboxylating), EC 2.3.1.41
   3-methylbutanoyl-ACP,isovaleryl-ACP + H+ + Malonyl-[acyl-carrier protein] => 5-methyl-3-oxo-hexanoyl-ACP + acyl carrier protein + CO2  (cytosol)
   Genes: SY3_RS12725 and SY3_RS12720
   MetaNetX MNXR47561

4. 5-methyl-3-oxo-hexanoyl-ACPNADP+ oxidoreductase, EC 1.1.1.100
   5-methyl-3-oxo-hexanoyl-ACP + H+ + NADPH <=> 5-methyl-3-hydroxy-hexanoyl-ACP + NADP+  (cytosol)
   Genes: SY3_RS14250
   MetaNetX MNXR27659

5. 5-methyl-3-hydroxy-hexanoyl-ACP hydro-lyase, EC 4.2.1.59
   5-methyl-3-hydroxy-hexanoyl-ACP => 5-methyl-trans-hex-2-enoyl-ACP + H2O  (cytosol)
   MetaNetX MNXR27660

6. 5-methyl-trans-hex-2-enoyl-ACPNAD+ oxidoreductase (A-specific), EC 1.3.1.9
   5-methyl-trans-hex-2-enoyl-ACP + H+ + NADH => 5-methyl-hexanoyl-ACP + NAD+  (cytosol)
   Genes: SY3_RS12850
   MetaNetX MNXR27713

7. 5-methyl-hexanoyl-ACPmalonyl-[acyl-carrier-protein] C-acyltransferase (decarboxylating), EC 2.3.1.41
   5-methyl-hexanoyl-ACP + H+ + Malonyl-[acyl-carrier protein] => 7-methyl-3-oxo-octanoyl-ACP + acyl carrier protein + CO2  (cytosol)
   Genes: SY3_RS12725 and SY3_RS12720
   MetaNetX MNXR47562

8. 7-methyl-3-oxo-octanoyl-ACPNADP+ oxidoreductase, EC 1.1.1.100
   7-methyl-3-oxo-octanoyl-ACP + H+ + NADPH <=> 7-methyl-3-hydroxy-octanoyl-ACP + NADP+  (cytosol)
   Genes: SY3_RS14250
   MetaNetX MNXR27663

9. 7-methyl-3-hydroxy-octanoyl-ACP hydro-lyase, EC 4.2.1.59
   7-methyl-3-hydroxy-octanoyl-ACP => 7-methyl-trans-oct-2-enoyl-ACP + H2O  (cytosol)
   MetaNetX MNXR27664

10. 7-methyl-trans-oct-2-enoyl-ACPNAD+ oxidoreductase (A-specific), EC 1.3.1.9
   7-methyl-trans-oct-2-enoyl-ACP + H+ + NADH => 7-methyl-octanoyl-ACP + NAD+  (cytosol)
   Genes: SY3_RS12850
   MetaNetX MNXR27714

11. 7-methyl-octanoyl-ACPmalonyl-[acyl-carrier-protein] C-acyltransferase (decarboxylating), EC 2.3.1.41
   7-methyl-octanoyl-ACP + H+ + Malonyl-[acyl-carrier protein] => 9-methyl-3-oxo-decanoyl-ACP + acyl carrier protein + CO2  (cytosol)
   Genes: SY3_RS12725 and SY3_RS12720
   MetaNetX MNXR47563

12. 9-methyl-3-oxo-decanoyl-ACPNADP+ oxidoreductase, EC 1.1.1.100
   9-methyl-3-oxo-decanoyl-ACP + H+ + NADPH <=> 9-methyl-3-hydroxy-decanoyl-ACP + NADP+  (cytosol)
   Genes: SY3_RS14250
   MetaNetX MNXR27667

13. 9-methyl-3-hydroxy-decanoyl-ACP hydro-lyase, EC 4.2.1.59
   9-methyl-3-hydroxy-decanoyl-ACP => 9-methyl-trans-dec-2-enoyl-ACP + H2O  (cytosol)
   MetaNetX MNXR27668

14. 9-methyl-trans-dec-2-enoyl-ACPNAD+ oxidoreductase (A-specific), EC 1.3.1.9
   9-methyl-trans-dec-2-enoyl-ACP + H+ + NADH => 9-methyl-decanoyl-ACP + NAD+  (cytosol)
   Genes: SY3_RS12850
   MetaNetX MNXR27715

15. 9-methyl-decanoyl-ACPmalonyl-[acyl-carrier-protein] C-acyltransferase (decarboxylating), EC 2.3.1.41
   9-methyl-decanoyl-ACP + H+ + Malonyl-[acyl-carrier protein] => 11-methyl-3-oxo-dodecanoyl-ACP + acyl carrier protein + CO2  (cytosol)
   Genes: SY3_RS12720 and SY3_RS12725
   MetaNetX MNXR47564

16. 11-methyl-3-oxo-dodecanoyl-ACPNADP+ oxidoreductase, EC 1.1.1.100
   11-methyl-3-oxo-dodecanoyl-ACP + H+ + NADPH <=> 11-methyl-3-hydroxy-dodecanoyl-ACP + NADP+  (cytosol)
   Genes: SY3_RS14250
   MetaNetX MNXR27671

17. 11-methyl-3-hydroxy-dodecanoyl-ACP hydro-lyase, EC 4.2.1.59
   11-methyl-3-hydroxy-dodecanoyl-ACP => 11-methyl-trans-dodec-2-enoyl-ACP + H2O  (cytosol)
   MetaNetX MNXR27672

18. 11-methyl-trans-dodec-2-enoyl-ACPNAD+ oxidoreductase (A-specific), EC 1.3.1.9
   11-methyl-trans-dodec-2-enoyl-ACP + H+ + NADH => 11-methyl-dodecanoyl-ACP + NAD+  (cytosol)
   Genes: SY3_RS12850
   MetaNetX MNXR27716

19. 11-methyl-dodecanoyl-ACPmalonyl-[acyl-carrier-protein] C-acyltransferase (decarboxylating), EC 2.3.1.41
   11-methyl-dodecanoyl-ACP + H+ + Malonyl-[acyl-carrier protein] => 13-methyl-3-oxo-tetra-decanoyl-ACP + acyl carrier protein + CO2  (cytosol)
   Genes: SY3_RS12720 and SY3_RS12725
   MetaNetX MNXR47565

20. 13-methyl-3-oxo-tetra-decanoyl-ACPNADP+ oxidoreductase, EC 1.1.1.100
   13-methyl-3-oxo-tetra-decanoyl-ACP + H+ + NADPH <=> 13-methyl-3-hydroxy-tetra-decanoyl-ACP + NADP+  (cytosol)
   Genes: SY3_RS14250
   MetaNetX MNXR27675

21. 13-methyl-3-hydroxy-tetra-decanoyl-ACP hydro-lyase, EC 4.2.1.59
   13-methyl-3-hydroxy-tetra-decanoyl-ACP => 13-methyl-trans-tetra-dec-2-enoyl-ACP + H2O  (cytosol)
   MetaNetX MNXR27676

22. 13-methyl-trans-tetra-dec-2-enoyl-ACPNAD+ oxidoreductase (A-specific), EC 1.3.1.9
   13-methyl-trans-tetra-dec-2-enoyl-ACP + H+ + NADH => 13-methyl-tetra-decanoyl-ACP + NAD+  (cytosol)
   Genes: SY3_RS12850
   MetaNetX MNXR27717

23. 13-methyl-tetra-decanoyl-ACPmalonyl-[acyl-carrier-protein] C-acyltransferase (decarboxylating), EC 2.3.1.41
   13-methyl-tetra-decanoyl-ACP + H+ + Malonyl-[acyl-carrier protein] => 15-methyl-3-oxo-hexa-decanoyl-ACP + acyl carrier protein + CO2  (cytosol)
   Genes: SY3_RS12720 and SY3_RS12725
   MetaNetX MNXR47566

24. 15-methyl-3-oxo-hexa-decanoyl-ACPNADP+ oxidoreductase, EC 1.1.1.100
   15-methyl-3-oxo-hexa-decanoyl-ACP + H+ + NADPH <=> 15-methyl-3-hydroxy-hexa-decanoyl-ACP + NADP+  (cytosol)
   Genes: SY3_RS14250
   MetaNetX MNXR27679

25. 15-methyl-3-hydroxy-hexa-decanoyl-ACP hydro-lyase, EC 4.2.1.59
   15-methyl-3-hydroxy-hexa-decanoyl-ACP => 15-methyl-trans-hexa-dec-2-enoyl-ACP + H2O  (cytosol)
   MetaNetX MNXR27680

26. 15-methyl-trans-hexa-dec-2-enoyl-ACPNAD+ oxidoreductase (A-specific), EC 1.3.1.9
   15-methyl-trans-hexa-dec-2-enoyl-ACP + H+ + NADH => 15-methyl-hexa-decanoyl-ACP + NAD+  (cytosol)
   Genes: SY3_RS12850
   MetaNetX MNXR27718

27. 4-methyl-3-oxo-hexanoyl-ACPmalonyl-[acyl-carrier-protein] C-acyltransferase (decarboxylating), EC 2.3.1.41
   2-methylbutanoyl-ACP,2-methylbutyryl-ACP + H+ + Malonyl-[acyl-carrier protein] => 4-methyl-3-oxo-hexanoyl-ACP + acyl carrier protein + CO2  (cytosol)
   Genes: SY3_RS12725 and SY3_RS12720
   MetaNetX MNXR47554

28. 4-methyl-3-oxo-hexanoyl-ACPNADP+ oxidoreductase, EC 1.1.1.100
   4-methyl-3-oxo-hexanoyl-ACP + H+ + NADPH <=> 4-methyl-3-hydroxy-hexanoyl-ACP + NADP+  (cytosol)
   Genes: SY3_RS14250
   MetaNetX MNXR27634

29. 4-methyl-3-hydroxy-hexanoyl-ACP hydro-lyase, EC 4.2.1.59
   4-methyl-3-hydroxy-hexanoyl-ACP => 4-methyl-trans-hex-2-enoyl-ACP + H2O  (cytosol)
   MetaNetX MNXR27635

30. 4-methyl-trans-hex-2-enoyl-ACPNAD+ oxidoreductase (A-specific), EC 1.3.1.9
   4-methyl-trans-hex-2-enoyl-ACP + H+ + NADH => 4-methyl-hexanoyl-ACP + NAD+  (cytosol)
   Genes: SY3_RS12850
   MetaNetX MNXR27707

31. 4-methyl-hexanoyl-ACPmalonyl-[acyl-carrier-protein] C-acyltransferase (decarboxylating), EC 2.3.1.41
   4-methyl-hexanoyl-ACP + H+ + Malonyl-[acyl-carrier protein] => 6-methyl-3-oxo-octanoyl-ACP + acyl carrier protein + CO2  (cytosol)
   Genes: SY3_RS12720 and SY3_RS12725
   MetaNetX MNXR47555

32. 6-methyl-3-oxo-octanoyl-ACPNADP+ oxidoreductase, EC 1.1.1.100
   6-methyl-3-oxo-octanoyl-ACP + H+ + NADPH <=> 6-methyl-3-hydroxy-octanoyl-ACP + NADP+  (cytosol)
   Genes: SY3_RS14250
   MetaNetX MNXR27638

33. 6-methyl-3-hydroxy-octanoyl-ACP hydro-lyase, EC 4.2.1.59
   6-methyl-3-hydroxy-octanoyl-ACP => 6-methyl-trans-oct-2-enoyl-ACP + H2O  (cytosol)
   MetaNetX MNXR27639

34. 6-methyl-trans-oct-2-enoyl-ACPNAD+ oxidoreductase (A-specific), EC 1.3.1.9
   6-methyl-trans-oct-2-enoyl-ACP + H+ + NADH => 6-methyl-octanoyl-ACP + NAD+  (cytosol)
   Genes: SY3_RS12850
   MetaNetX MNXR27708

35. 6-methyl-octanoyl-ACPmalonyl-[acyl-carrier-protein] C-acyltransferase (decarboxylating), EC 2.3.1.41
   6-methyl-octanoyl-ACP + H+ + Malonyl-[acyl-carrier protein] => 8-methyl-3-oxo-decanoyl-ACP + acyl carrier protein + CO2  (cytosol)
   Genes: SY3_RS12720 and SY3_RS12725
   MetaNetX MNXR47556

36. 8-methyl-3-oxo-decanoyl-ACPNADP+ oxidoreductase, EC 1.1.1.100
   8-methyl-3-oxo-decanoyl-ACP + H+ + NADPH <=> 8-methyl-3-hydroxy-decanoyl-ACP + NADP+  (cytosol)
   Genes: SY3_RS14250
   MetaNetX MNXR27642

37. 8-methyl-3-hydroxy-decanoyl-ACP hydro-lyase, EC 4.2.1.59
   8-methyl-3-hydroxy-decanoyl-ACP => 8-methyl-trans-dec-2-enoyl-ACP + H2O  (cytosol)
   MetaNetX MNXR27643

38. 8-methyl-trans-dec-2-enoyl-ACPNAD+ oxidoreductase (A-specific), EC 1.3.1.9
   8-methyl-trans-dec-2-enoyl-ACP + H+ + NADH => 8-methyl-decanoyl-ACP + NAD+  (cytosol)
   Genes: SY3_RS12850
   MetaNetX MNXR27709

39. 8-methyl-decanoyl-ACPmalonyl-[acyl-carrier-protein] C-acyltransferase (decarboxylating), EC 2.3.1.41
   8-methyl-decanoyl-ACP + H+ + Malonyl-[acyl-carrier protein] => 10-methyl-3-oxo-dodecanoyl-ACP + acyl carrier protein + CO2  (cytosol)
   Genes: SY3_RS12725 and SY3_RS12720
   MetaNetX MNXR47557

40. 10-methyl-3-oxo-dodecanoyl-ACPNADP+ oxidoreductase, EC 1.1.1.100
   10-methyl-3-oxo-dodecanoyl-ACP + H+ + NADPH <=> 10-methyl-3-hydroxy-dodecanoyl-ACP + NADP+  (cytosol)
   Genes: SY3_RS14250
   MetaNetX MNXR27646

41. 10-methyl-3-hydroxy-dodecanoyl-ACP hydro-lyase, EC 4.2.1.59
   10-methyl-3-hydroxy-dodecanoyl-ACP => 10-methyl-trans-dodec-2-enoyl-ACP + H2O  (cytosol)
   MetaNetX MNXR27647

42. 10-methyl-trans-dodec-2-enoyl-ACPNAD+ oxidoreductase (A-specific), EC 1.3.1.9
   10-methyl-trans-dodec-2-enoyl-ACP + H+ + NADH => 10-methyl-dodecanoyl-ACP + NAD+  (cytosol)
   Genes: SY3_RS12850
   MetaNetX MNXR27710

43. 10-methyl-dodecanoyl-ACPmalonyl-[acyl-carrier-protein] C-acyltransferase (decarboxylating), EC 2.3.1.41
   10-methyl-dodecanoyl-ACP + H+ + Malonyl-[acyl-carrier protein] => 12-methyl-3-oxo-tetra-decanoyl-ACP + acyl carrier protein + CO2  (cytosol)
   Genes: SY3_RS12725 and SY3_RS12720
   MetaNetX MNXR47558

44. 12-methyl-3-oxo-tetra-decanoyl-ACPNADP+ oxidoreductase, EC 1.1.1.100
   12-methyl-3-oxo-tetra-decanoyl-ACP + H+ + NADPH <=> 12-methyl-3-hydroxy-tetra-decanoyl-ACP + NADP+  (cytosol)
   Genes: SY3_RS14250
   MetaNetX MNXR27650

45. 12-methyl-3-hydroxy-tetra-decanoyl-ACP hydro-lyase, EC 4.2.1.59
   12-methyl-3-hydroxy-tetra-decanoyl-ACP => 12-methyl-trans-tetra-dec-2-enoyl-ACP + H2O  (cytosol)
   MetaNetX MNXR27651

46. 12-methyl-trans-tetra-dec-2-enoyl-ACPNAD+ oxidoreductase (A-specific), EC 1.3.1.9
   12-methyl-trans-tetra-dec-2-enoyl-ACP + H+ + NADH => 12-methyl-tetra-decanoyl-ACP + NAD+  (cytosol)
   Genes: SY3_RS12850
   MetaNetX MNXR27711

47. 12-methyl-tetra-decanoyl-ACPmalonyl-[acyl-carrier-protein] C-acyltransferase (decarboxylating), EC 2.3.1.41
   12-methyl-tetra-decanoyl-ACP + H+ + Malonyl-[acyl-carrier protein] => 14-methyl-3-oxo-hexa-decanoyl-ACP + acyl carrier protein + CO2  (cytosol)
   Genes: SY3_RS12725 and SY3_RS12720
   MetaNetX MNXR47559

48. 14-methyl-3-oxo-hexa-decanoyl-ACPNADP+ oxidoreductase, EC 1.1.1.100
   14-methyl-3-oxo-hexa-decanoyl-ACP + H+ + NADPH <=> 14-methyl-3-hydroxy-hexa-decanoyl-ACP + NADP+  (cytosol)
   Genes: SY3_RS14250
   MetaNetX MNXR27654

49. 14-methyl-3-hydroxy-hexa-decanoyl-ACP hydro-lyase, EC 4.2.1.59
   14-methyl-3-hydroxy-hexa-decanoyl-ACP => 14-methyl-trans-hexa-dec-2-enoyl-ACP + H2O  (cytosol)
   MetaNetX MNXR27655

50. 14-methyl-trans-hexa-dec-2-enoyl-ACPNAD+ oxidoreductase (A-specific), EC 1.3.1.9
   14-methyl-trans-hexa-dec-2-enoyl-ACP + H+ + NADH => 14-methyl-hexa-decanoyl-ACP + NAD+  (cytosol)
   Genes: SY3_RS12850
   MetaNetX MNXR27712

51. acyl-CoA dehydrogenase (octanoyl-CoA), reversed, EC 1.3.8.7, 1.3.8.8
   H+ + NADH + trans-Oct-2-enoyl-CoA => NAD+ + Octanoyl-CoA (n-C8:0CoA)  (cytosol)
   Genes: SY3_RS08955 or SY3_RS06075
   MetaNetX MNXR415

52. acyl-CoA dehydrogenase (decanoyl-CoA), reversed, EC 1.3.8.7, 1.3.8.8
   trans-Dec-2-enoyl-CoA + H+ + NADH => Decanoyl-CoA (n-C10:0CoA) + NAD+  (cytosol)
   Genes: SY3_RS08955 or SY3_RS06075
   MetaNetX MNXR417

53. acyl-CoA dehydrogenase (dodecanoyl-CoA), reversed, EC 1.3.8.7, 1.3.8.8
   trans-Dodec-2-enoyl-CoA + H+ + NADH => Dodecanoyl-CoA (n-C12:0CoA) + NAD+  (cytosol)
   Genes: SY3_RS08955 or SY3_RS06075
   MetaNetX MNXR419

54. acyl-CoA dehydrogenase (tetradecanoyl-CoA), reversed, EC 1.3.8.7, 1.3.8.8
   H+ + NADH + trans-Tetradec-2-enoyl-CoA => NAD+ + Tetradecanoyl-CoA (n-C14:0CoA)  (cytosol)
   Genes: SY3_RS08955 or SY3_RS06075
   MetaNetX MNXR421

55. acyl-CoA dehydrogenase (hexadecanoyl-CoA), irreversible, EC 1.3.8.7, 1.3.8.8
   H+ + trans-Hexadec-2-enoyl-CoA + NADH => NAD+ + Palmitoyl-CoA (n-C16:0CoA)  (cytosol)
   Genes: SY3_RS06075 or SY3_RS08955
   MetaNetX MNXR423

56. 10-methyl-trans-undec-2-enoyl-ACPNAD+ oxidoreductase (A-specific), EC 1.3.1.9
   10-methyl-trans-undec-2-enoyl-ACP + H+ + NADH => 10-methyl-undecanoyl-ACP + NAD+  (cytosol)
   Genes: SY3_RS12850
   MetaNetX MNXR27722

57. 10-methyl-undecanoyl-ACPmalonyl-[acyl-carrier-protein] C-acyltransferase (decarboxylating), EC 2.3.1.41
   10-methyl-undecanoyl-ACP + H+ + Malonyl-[acyl-carrier protein] => 12-methyl-3-oxo-tridecanoyl-ACP + acyl carrier protein + CO2  (cytosol)
   Genes: SY3_RS12725 and SY3_RS12720
   MetaNetX MNXR47572

58. 12-methyl-3-oxo-tridecanoyl-ACPNADP+ oxidoreductase, EC 1.1.1.100
   12-methyl-3-oxo-tridecanoyl-ACP + H+ + NADPH <=> 12-methyl-3-hydroxy-tridecanoyl-ACP + NADP+  (cytosol)
   Genes: SY3_RS14250
   MetaNetX MNXR27700

59. 12-methyl-trans-tridec-2-enoyl-ACPNAD+ oxidoreductase (A-specific), EC 1.3.1.9
   12-methyl-trans-tridec-2-enoyl-ACP + H+ + NADH => 12-methyl-tridecanoyl-ACP + NAD+  (cytosol)
   Genes: SY3_RS12850
   MetaNetX MNXR27723

60. 12-methyl-tridecanoyl-ACPmalonyl-[acyl-carrier-protein] C-acyltransferase (decarboxylating), EC 2.3.1.41
   12-methyl-tridecanoyl-ACP + H+ + Malonyl-[acyl-carrier protein] => 14-methyl-3-oxo-pentadecanoyl-ACP + acyl carrier protein + CO2  (cytosol)
   Genes: SY3_RS12725 and SY3_RS12720
   MetaNetX MNXR47573

61. 14-methyl-3-oxo-pentadecanoyl-ACPNADP+ oxidoreductase, EC 1.1.1.100
   14-methyl-3-oxo-pentadecanoyl-ACP + H+ + NADPH <=> 14-methyl-3-hydroxy-pentadecanoyl-ACP + NADP+  (cytosol)
   Genes: SY3_RS14250
   MetaNetX MNXR27704

62. 14-methyl-trans-pentadec-2-enoyl-ACPNAD+ oxidoreductase (A-specific), EC 1.3.1.9
   14-methyl-trans-pentadec-2-enoyl-ACP + H+ + NADH => 14-methyl-pentadecanoyl-ACP + NAD+  (cytosol)
   Genes: SY3_RS12850
   MetaNetX MNXR27724

63. 4-methyl-trans-pent-2-enoyl-ACPNAD+ oxidoreductase (A-specific), EC 1.3.1.9
   4-methyl-trans-pent-2-enoyl-ACP + H+ + NADH => 4-methyl-pentanoyl-ACP + NAD+  (cytosol)
   Genes: SY3_RS12850
   MetaNetX MNXR27719

64. 4-methyl-pentanoyl-ACPmalonyl-[acyl-carrier-protein] C-acyltransferase (decarboxylating), EC 2.3.1.41
   4-methyl-pentanoyl-ACP + H+ + Malonyl-[acyl-carrier protein] => 6-methyl-3-oxo-heptanoyl-ACP + acyl carrier protein + CO2  (cytosol)
   Genes: SY3_RS12725 and SY3_RS12720
   MetaNetX MNXR47569

65. 6-methyl-3-oxo-heptanoyl-ACPNADP+ oxidoreductase, EC 1.1.1.100
   6-methyl-3-oxo-heptanoyl-ACP + H+ + NADPH <=> 6-methyl-3-hydroxy-heptanoyl-ACP + NADP+  (cytosol)
   Genes: SY3_RS14250
   MetaNetX MNXR27688

66. 6-methyl-trans-hept-2-enoyl-ACPNAD+ oxidoreductase (A-specific), EC 1.3.1.9
   6-methyl-trans-hept-2-enoyl-ACP + H+ + NADH => 6-methyl-heptanoyl-ACP + NAD+  (cytosol)
   Genes: SY3_RS12850
   MetaNetX MNXR27720

67. 6-methyl-heptanoyl-ACPmalonyl-[acyl-carrier-protein] C-acyltransferase (decarboxylating), EC 2.3.1.41
   6-methyl-heptanoyl-ACP + H+ + Malonyl-[acyl-carrier protein] => 8-methyl-3-oxo-nonanoyl-ACP + acyl carrier protein + CO2  (cytosol)
   Genes: SY3_RS12725 and SY3_RS12720
   MetaNetX MNXR47570

68. 8-methyl-3-oxo-nonanoyl-ACPNADP+ oxidoreductase, EC 1.1.1.100
   8-methyl-3-oxo-nonanoyl-ACP + H+ + NADPH <=> 8-methyl-3-hydroxy-nonanoyl-ACP + NADP+  (cytosol)
   Genes: SY3_RS14250
   MetaNetX MNXR27692

69. 8-methyl-trans-non-2-enoyl-ACPNAD+ oxidoreductase (A-specific), EC 1.3.1.9
   8-methyl-trans-non-2-enoyl-ACP + H+ + NADH => 8-methyl-nonanoyl-ACP + NAD+  (cytosol)
   Genes: SY3_RS12850
   MetaNetX MNXR27721

70. 8-methyl-nonanoyl-ACPmalonyl-[acyl-carrier-protein] C-acyltransferase (decarboxylating), EC 2.3.1.41
   8-methyl-nonanoyl-ACP + H+ + Malonyl-[acyl-carrier protein] => 10-methyl-3-oxo-undecanoyl-ACP + acyl carrier protein + CO2  (cytosol)
   Genes: SY3_RS12720 and SY3_RS12725
   MetaNetX MNXR47571

71. 10-methyl-3-oxo-undecanoyl-ACPNADP+ oxidoreductase, EC 1.1.1.100
   10-methyl-3-oxo-undecanoyl-ACP + H+ + NADPH <=> 10-methyl-3-hydroxy-undecanoyl-ACP + NADP+  (cytosol)
   Genes: SY3_RS14250
   MetaNetX MNXR27696

72. 2-Methylprop-2-enoyl-CoA (2-Methylbut-2-enoyl-CoA), EC 4.2.1.17
   2-methylcrotonoyl-CoA(4-) + H2O <=> (2S,3S)-3-hydroxy-2-methylbutanoyl-CoA(4-)  (cytosol)
   Genes: SY3_RS09205
   MetaNetX MNXR1873

73. 3-hydroxyacyl-CoA dehydrogenase (2-Methylacetoacetyl-CoA), EC 1.1.1.35
   (2S,3S)-3-hydroxy-2-methylbutanoyl-CoA(4-) + NAD+ <=> 2-methylacetoacetyl-CoA(4-) + H+ + NADH  (cytosol)
   Genes: (SY3_RS09205 or SY3_RS06380) and SY3_RS09205
   MetaNetX MNXR2909

74. Fatty-Acid- Coenzyme A Ligase (Tetradecanoate), EC 6.2.1.3
   ATP + CoA + tetradecanoate (n-C14:0) => AMP + Diphosphate + Tetradecanoyl-CoA (n-C14:0CoA)  (cytosol)
   Genes: SY3_RS09215 or SY3_RS10990 or SY3_RS08975

75. C160 Fatty Acid Activation, EC 6.2.1.3
   ATP + CoA + Hexadecanoate (n-C16:0) => AMP + Palmitoyl-CoA (n-C16:0CoA) + Diphosphate  (cytosol)
   Genes: SY3_RS08975 or SY3_RS10990 or SY3_RS09215

76. Fatty-Acid- Coenzyme A Ligase (Hexadecenoate)
   ATP + CoA + Hexadecenoate (n-C16:1) <=> AMP + Hexadecenoyl-CoA (n-C16:1CoA) + Diphosphate  (cytosol)
   Genes: SY3_RS08975 or SY3_RS10990 or SY3_RS09215
   MetaNetX MNXR99156

77. C180 Fatty Acid Activation, EC 6.2.1.3
   ATP + CoA + octadecanoate (n-C18:0) => AMP + Diphosphate + Stearoyl-CoA (n-C18:0CoA)  (cytosol)
   Genes: SY3_RS09215 or SY3_RS10990 or SY3_RS08975

78. C181 Fatty Acid Activation, EC 6.2.1.3
   ATP + CoA + octadecenoate (n-C18:1) => AMP + Octadecenoyl-CoA (n-C18:1CoA) + Diphosphate  (cytosol)
   Genes: SY3_RS09215 or SY3_RS10990 or SY3_RS08975

79. fatty-acid--CoA ligase (ANTEISO15), EC 6.2.1.3
   ATP + CoA + Fatty acid (Anteiso-C15:0) <=> fa4coa,Anteiso-C15:0 CoA Anteisopentadecanoyl-CoA + AMP + Diphosphate  (cytosol)
   Genes: SY3_RS10990 or SY3_RS09215 or SY3_RS08975
   MetaNetX MNXR27602

80. fatty-acid--CoA ligase (ANTEISO17), EC 6.2.1.3
   ATP + CoA + Fatty acid (Anteiso-C17:0) <=> fa12coa,Anteiso-C17:0 CoA Anteisoheptadecanoyl-CoA + AMP + Diphosphate  (cytosol)
   Genes: SY3_RS08975 or SY3_RS10990 or SY3_RS09215
   MetaNetX MNXR27605

81. fatty-acid--CoA ligase (ISO14), EC 6.2.1.3
   ATP + CoA + Fatty acid (Iso-C14:0) <=> AMP + fa1coa,Iso-C14:0 CoA Isotetradecanoyl-CoA + Diphosphate  (cytosol)
   Genes: SY3_RS08975 or SY3_RS10990 or SY3_RS09215
   MetaNetX MNXR27601

82. fatty-acid--CoA ligase (ISO15), EC 6.2.1.3
   ATP + CoA + Fatty acid (Iso-C15:0) <=> AMP + fa3coa,Iso-C15:0 CoA Isopentadecanoyl-CoA + Diphosphate  (cytosol)
   Genes: SY3_RS10990 or SY3_RS09215 or SY3_RS08975
   MetaNetX MNXR27603

83. fatty-acid--CoA ligase (ISO16), EC 6.2.1.3
   ATP + CoA + Fatty acid (iso-C16:0) <=> AMP + fa6coa,Iso-C16:0 CoA Isohexadecanoyl-CoA + Diphosphate  (cytosol)
   Genes: SY3_RS08975 or SY3_RS09215 or SY3_RS10990
   MetaNetX MNXR27604

84. fatty-acid--CoA ligase (ISO17), EC 6.2.1.3
   ATP + CoA + Fatty acid (Iso-C17:0) <=> AMP + fa11coa, Iso-C17:0 CoA Isoheptadecanoyl-CoA + Diphosphate  (cytosol)
   Genes: SY3_RS10990 or SY3_RS09215 or SY3_RS08975
   MetaNetX MNXR27606

85. 3-hydroxyacyl-CoA dehydrogenase (acetoacetyl-CoA), EC 1.1.1.35
   Acetoacetyl-CoA + H+ + NADH <=> (S)-3-hydroxybutanoyl-CoA(4-) + NAD+  (cytosol)
   Genes: (SY3_RS09205 or SY3_RS06380) and SY3_RS09205
   MetaNetX MNXR2899

86. 3-hydroxyacyl-CoA dehydrogenase (3-oxohexanoyl-CoA), EC 1.1.1.35
   3-Oxohexanoyl-CoA + H+ + NADH <=> (S)-3-Hydroxyhexanoyl-CoA + NAD+  (cytosol)
   Genes: SY3_RS09205 and (SY3_RS09205 or SY3_RS06380)
   MetaNetX MNXR2901

87. 3-hydroxyacyl-CoA dehydrogenase (3-oxooctanoyl-CoA), EC 1.1.1.35
   3-Oxooctanoyl-CoA + H+ + NADH <=> (S)-3-Hydroxyoctanoyl-CoA + NAD+  (cytosol)
   Genes: SY3_RS09205 and (SY3_RS06380 or SY3_RS09205)
   MetaNetX MNXR2902

88. 3-hydroxyacyl-CoA dehydrogenase (3-oxodecanoyl-CoA), EC 1.1.1.35
   3-Oxodecanoyl-CoA + H+ + NADH <=> (S)-3-Hydroxydecanoyl-CoA + NAD+  (cytosol)
   Genes: SY3_RS09205 and (SY3_RS09205 or SY3_RS06380)
   MetaNetX MNXR2903

89. 3-hydroxyacyl-CoA dehydrogenase (3-oxododecanoyl-CoA), EC 1.1.1.35
   3-Oxododecanoyl-CoA + H+ + NADH <=> (S)-3-Hydroxydodecanoyl-CoA + NAD+  (cytosol)
   Genes: SY3_RS09205 and (SY3_RS09205 or SY3_RS06380)
   MetaNetX MNXR2904

90. 3-hydroxyacyl-CoA dehydrogenase (3-oxotetradecanoyl-CoA), EC 1.1.1.35
   3-Oxotetradecanoyl-CoA + H+ + NADH <=> (S)-3-Hydroxytetradecanoyl-CoA + NAD+  (cytosol)
   Genes: (SY3_RS09205 or SY3_RS06380) and SY3_RS09205
   MetaNetX MNXR2905

91. 3-hydroxyacyl-CoA dehydrogenase (3-oxohexadecanoyl-CoA), EC 1.1.1.35
   3-oxopalmitoyl-CoA(4-) + H+ + NADH <=> (S)-3-Hydroxyhexadecanoyl-CoA + NAD+  (cytosol)
   Genes: (SY3_RS06380 or SY3_RS09205) and SY3_RS09205
   MetaNetX MNXR2906

92. 3-hydroxyadipyl-CoA dehydrogenase (NADH), EC 1.1.1.35
   (3S)-3-Hydroxyadipyl-CoA + NAD+ => H+ + NADH + 3-Oxoadipyl-CoA  (cytosol)
   Genes: SY3_RS09205 and (SY3_RS06380 or SY3_RS09205)
   MetaNetX MNXR60328

93. beta-ketoacyl-ACP synthase, EC 2.3.1.41
   Acetyl-ACP + H+ + Malonyl-[acyl-carrier protein] => acyl carrier protein + Acetoacetyl-ACP + CO2  (cytosol)
   Genes: SY3_RS12720 and SY3_RS12725
   MetaNetX MNXR83172

94. 3-oxoacyl-[acyl-carrier-protein] reductase (n-C4:0), EC 1.1.1.100
   Acetoacetyl-ACP + H+ + NADPH <=> (3R)-3-Hydroxyacyl-[acyl-carrier protein] + NADP+  (cytosol)
   Genes: SY3_RS14250
   MetaNetX MNXR74285

95. 3-hydroxyacyl-[acyl-carrier-protein] dehydratase (n-C4:0), EC 4.2.1.59
   (3R)-3-Hydroxyacyl-[acyl-carrier protein] => But-2-enoyl-[acyl-carrier protein] + H2O  (cytosol)
   MetaNetX MNXR71008

96. enoyl-[acyl-carrier-protein] reductase (NADH) (n-C4:0), EC 1.3.1.9
   But-2-enoyl-[acyl-carrier protein] + H+ + NADH => Butyryl-ACP (n-C4:0ACP) + NAD+  (cytosol)
   Genes: SY3_RS12850

97. 3-oxoacyl-[acyl-carrier-protein] synthase (n-C6:0), EC 2.3.1.41
   Butyryl-ACP (n-C4:0ACP) + H+ + Malonyl-[acyl-carrier protein] => 3-Oxohexanoyl-[acyl-carrier protein] + acyl carrier protein + CO2  (cytosol)
   Genes: SY3_RS12720 and SY3_RS12725
   MetaNetX MNXR81385

98. 3-oxoacyl-[acyl-carrier-protein] reductase (n-C6:0), EC 1.1.1.100
   3-Oxohexanoyl-[acyl-carrier protein] + H+ + NADPH <=> (R)-3-Hydroxyhexanoyl-[acyl-carrier protein] + NADP+  (cytosol)
   Genes: SY3_RS14250
   MetaNetX MNXR68190

99. 3-hydroxyacyl-[acyl-carrier-protein] dehydratase (n-C6:0), EC 4.2.1.59
   (R)-3-Hydroxyhexanoyl-[acyl-carrier protein] => H2O + trans-Hex-2-enoyl-[acyl-carrier protein]  (cytosol)
   MetaNetX MNXR68177

100. enoyl-[acyl-carrier-protein] reductase (NADH) (n-C6:0), EC 1.3.1.9
   H+ + NADH + trans-Hex-2-enoyl-[acyl-carrier protein] => Hexanoyl-ACP (n-C6:0ACP) + NAD+  (cytosol)
   Genes: SY3_RS12850
   MetaNetX MNXR68780

101. 3-oxoacyl-[acyl-carrier-protein] synthase (n-C8:0), EC 2.3.1.41
   H+ + Hexanoyl-ACP (n-C6:0ACP) + Malonyl-[acyl-carrier protein] => 3-Oxooctanoyl-[acyl-carrier protein] + acyl carrier protein + CO2  (cytosol)
   Genes: SY3_RS12725 and SY3_RS12720
   MetaNetX MNXR81386

102. 3-oxoacyl-[acyl-carrier-protein] reductase (n-C8:0), EC 1.1.1.100
   3-Oxooctanoyl-[acyl-carrier protein] + H+ + NADPH <=> (R)-3-Hydroxyoctanoyl-[acyl-carrier protein] + NADP+  (cytosol)
   Genes: SY3_RS14250
   MetaNetX MNXR68191

103. 3-hydroxyacyl-[acyl-carrier-protein] dehydratase (n-C8:0), EC 4.2.1.59
   (R)-3-Hydroxyoctanoyl-[acyl-carrier protein] => H2O + trans-Oct-2-enoyl-[acyl-carrier protein]  (cytosol)
   MetaNetX MNXR68178

104. enoyl-[acyl-carrier-protein] reductase (NADH) (n-C8:0), EC 1.3.1.9
   H+ + NADH + trans-Oct-2-enoyl-[acyl-carrier protein] => NAD+ + Octanoyl-ACP (n-C8:0ACP)  (cytosol)
   Genes: SY3_RS12850
   MetaNetX MNXR68782

105. 3-oxoacyl-[acyl-carrier-protein] synthase (n-C10:0), EC 2.3.1.41
   H+ + Malonyl-[acyl-carrier protein] + Octanoyl-ACP (n-C8:0ACP) => 3-Oxodecanoyl-[acyl-carrier protein] + acyl carrier protein + CO2  (cytosol)
   Genes: SY3_RS12720 and SY3_RS12725
   MetaNetX MNXR81380

106. 3-oxoacyl-[acyl-carrier-protein] reductase (n-C10:0), EC 1.1.1.100
   3-Oxodecanoyl-[acyl-carrier protein] + H+ + NADPH <=> (R)-3-Hydroxydecanoyl-[acyl-carrier protein] + NADP+  (cytosol)
   Genes: SY3_RS14250
   MetaNetX MNXR68183

107. 3-hydroxyacyl-[acyl-carrier-protein] dehydratase (n-C10:0), EC 4.2.1.59
   (R)-3-Hydroxydecanoyl-[acyl-carrier protein] => H2O + trans-Dec-2-enoyl-[acyl-carrier protein]  (cytosol)
   MetaNetX MNXR68167

108. enoyl-[acyl-carrier-protein] reductase (NADH) (n-C10:0), EC 1.3.1.9
   H+ + NADH + trans-Dec-2-enoyl-[acyl-carrier protein] => Decanoyl-ACP (n-C10:0ACP) + NAD+  (cytosol)
   Genes: SY3_RS12850
   MetaNetX MNXR68768

109. 3-oxoacyl-[acyl-carrier-protein] synthase (n-C12:0), EC 2.3.1.41
   Decanoyl-ACP (n-C10:0ACP) + H+ + Malonyl-[acyl-carrier protein] => 3-Oxododecanoyl-[acyl-carrier protein] + acyl carrier protein + CO2  (cytosol)
   Genes: SY3_RS12720 and SY3_RS12725
   MetaNetX MNXR81381

110. 3-oxoacyl-[acyl-carrier-protein] reductase (n-C12:0), EC 1.1.1.100
   3-Oxododecanoyl-[acyl-carrier protein] + H+ + NADPH <=> (R)-3-Hydroxydodecanoyl-[acyl-carrier protein] + NADP+  (cytosol)
   Genes: SY3_RS14250
   MetaNetX MNXR68184

111. 3-hydroxyacyl-[acyl-carrier-protein] dehydratase (n-C12:0), EC 4.2.1.59
   (R)-3-Hydroxydodecanoyl-[acyl-carrier protein] => H2O + trans-Dodec-2-enoyl-[acyl-carrier protein]  (cytosol)
   MetaNetX MNXR68168

112. enoyl-[acyl-carrier-protein] reductase (NADH) (n-C12:0), EC 1.3.1.9
   H+ + NADH + trans-Dodec-2-enoyl-[acyl-carrier protein] => Dodecanoyl-ACP (n-C12:0ACP) + NAD+  (cytosol)
   Genes: SY3_RS12850
   MetaNetX MNXR68770

113. 3-oxoacyl-[acyl-carrier-protein] synthase (n-C14:0), EC 2.3.1.41
   Dodecanoyl-ACP (n-C12:0ACP) + H+ + Malonyl-[acyl-carrier protein] => 3-Oxotetradecanoyl-[acyl-carrier protein] + acyl carrier protein + CO2  (cytosol)
   Genes: SY3_RS12725 and SY3_RS12720
   MetaNetX MNXR81382

114. 3-oxoacyl-[acyl-carrier-protein] reductase (n-C14:0), EC 1.1.1.100
   3-Oxotetradecanoyl-[acyl-carrier protein] + H+ + NADPH <=> (R)-3-Hydroxytetradecanoyl-[acyl-carrier protein] + NADP+  (cytosol)
   Genes: SY3_RS14250
   MetaNetX MNXR68185

115. 3-hydroxyacyl-[acyl-carrier-protein] dehydratase (n-C14:0), EC 4.2.1.59
   (R)-3-Hydroxytetradecanoyl-[acyl-carrier protein] => H2O + trans-Tetradec-2-enoyl-[acyl-carrier protein]  (cytosol)
   MetaNetX MNXR68170

116. enoyl-[acyl-carrier-protein] reductase (NADH) (n-C14:0), EC 1.3.1.9
   H+ + NADH + trans-Tetradec-2-enoyl-[acyl-carrier protein] => Myristoyl-ACP (n-C14:0ACP) + NAD+  (cytosol)
   Genes: SY3_RS12850
   MetaNetX MNXR68773

117. 3-oxoacyl-[acyl-carrier-protein] synthase (n-C16:0), EC 2.3.1.41
   H+ + Malonyl-[acyl-carrier protein] + Myristoyl-ACP (n-C14:0ACP) => 3-Oxohexadecanoyl-[acyl-carrier protein] + acyl carrier protein + CO2  (cytosol)
   Genes: SY3_RS12720 and SY3_RS12725
   MetaNetX MNXR81383

118. 3-oxoacyl-[acyl-carrier-protein] reductase (n-C16:0), EC 1.1.1.100
   3-Oxohexadecanoyl-[acyl-carrier protein] + H+ + NADPH <=> R-3-hydroxypalmitoyl-[acyl-carrier protein] + NADP+  (cytosol)
   Genes: SY3_RS14250
   MetaNetX MNXR68186

119. 3-hydroxyacyl-[acyl-carrier-protein] dehydratase (n-C16:0), EC 4.2.1.59
   R-3-hydroxypalmitoyl-[acyl-carrier protein] => H2O + trans-Hexadec-2-enoyl-[acyl-carrier protein]  (cytosol)
   MetaNetX MNXR68172

120. enoyl-[acyl-carrier-protein] reductase (NADH) (n-C16:0), EC 1.3.1.9
   H+ + NADH + trans-Hexadec-2-enoyl-[acyl-carrier protein] => NAD+ + Palmitoyl-ACP (n-C16:0ACP)  (cytosol)
   Genes: SY3_RS12850
   MetaNetX MNXR74372

121. 3-oxoacyl-[acyl-carrier-protein] synthase (n-C18:0), EC 2.3.1.41
   H+ + Malonyl-[acyl-carrier protein] + Palmitoyl-ACP (n-C16:0ACP) => 3-Oxooctadecanoyl-[acyl-carrier protein] + acyl carrier protein + CO2  (cytosol)
   Genes: SY3_RS12720 and SY3_RS12725
   MetaNetX MNXR79893

122. 3-oxoacyl-[acyl-carrier-protein] reductase (n-C18:0), EC 1.1.1.100
   3-Oxooctadecanoyl-[acyl-carrier protein] + H+ + NADPH <=> (R)-3-Hydroxyoctadecanoyl-[acyl-carrier protein] + NADP+  (cytosol)
   Genes: SY3_RS14250
   MetaNetX MNXR27735

123. 3-hydroxyacyl-[acyl-carrier-protein] dehydratase (n-C18:0), EC 4.2.1.59
   (R)-3-Hydroxyoctadecanoyl-[acyl-carrier protein] => H2O + trans-octadec-2-enoyl-[acyl-carrier protein]  (cytosol)
   MetaNetX MNXR27736

124. enoyl-[acyl-carrier-protein] reductase (NADH) (n-C18:0), EC 1.3.1.9
   H+ + NADH + trans-octadec-2-enoyl-[acyl-carrier protein] => NAD+ + Octadecanoyl-ACP (n-C18:0ACP)  (cytosol)
   Genes: SY3_RS12850
   MetaNetX MNXR27738